Methionine Metabolism in an organism or community that the file does not name
Subsystem of SRR9205827.asm1 (Gibbons-Lab/2021_microbiome_course_data), a genome-scale metabolic model of an organism or community that the file does not name. It holds 27 reactions and 21 genes.
The model file names no subsystems; reactions are grouped by the subsystem or pathway that their identifiers have in BiGG, VMH, KEGG or MetaCyc, so a group may be only a fragment of its pathway.

reaction | equation | compartment | EC | gene rule | PMID
ARD_1: Acireductone dioxygenase | 1,2-Dihydroxy-5-(methylthio)pent-1-en-3-one + O2 → 4-Methylthio-2-oxobutanoate + Formate + H+ | cytosol | 1.13.11.54 | - | -
ARAT: Methionine transaminase | 4-Methylthio-2-oxobutanoate + L-Glutamate ⇌ 2-Oxoglutarate + H+ + L-Methionine | cytosol | 2.6.1.5, 2.6.1.57 | k141_107_212 or k141_78_6 | -
METAT: Methionine adenosyltransferase | ATP + H2O + L-Methionine → S-Adenosyl-L-methionine + Phosphate + Diphosphate | cytosol | 2.5.1.6 | k141_99_118 or (k141_140_16 and k141_99_118) | -
CYTOM: Cytosine 5 methyltransferase | S-Adenosyl-L-methionine + Cytosine ⇌ 5-Methylcytosine + S-Adenosyl-L-homocysteine + H+ | cytosol | 2.1.1.37 | - | -
AHCYSNS: S-adenosylhomocysteine nucleosidase | S-Adenosyl-L-homocysteine + H2O → Adenine + S-Ribosyl-L-homocysteine | cytosol | 3.2.2.9 | k141_72_118 | -
AHCi: Adenosylhomocysteinase | S-Adenosyl-L-homocysteine + H2O ⇌ Adenosine + L-Homocysteine | cytosol | 3.3.1.1 | k141_4_317 | -
CYSTS: Cystathionine beta synthase | L-Homocysteine + L-Serine → L-Cystathionine + H2O | cytosol | 4.2.1.22 | k141_4_32 or k141_60_9 | -
CYSTGL: Cystathionine g lyase | L-Cystathionine + H2O → 2-Oxobutanoate + L-Cysteine + Ammonium | cytosol | 4.4.1.1 | k141_129_15 or k141_43_28 | -
METB1: Metb1 (rev) | O Acetyl L homoserine + L-Cysteine ⇌ Acetate + L-Cystathionine + H+ | cytosol | 2.5.1.48 | k141_121_4 or k141_43_28 | -
HCYSS2 | Acetate + H+ + L-Homocysteine + Sulfite + Oxidized thioredoxin → O Acetyl L homoserine + Reduced thioredoxin + Thiosulfate | cytosol | - | k141_129_15 | -
AHSERL: O acetylhomoserine  thiol  lyase | O Acetyl L homoserine + Methanethiol → Acetate + H+ + L-Methionine | cytosol | 2.5.1.49 | k141_129_15 or (k141_121_4 and k141_60_9) | -
METGL: Methionine g lyase | H2O + L-Methionine → 2-Oxobutanoate + Methanethiol + Ammonium | cytosol | 4.4.1.11 | k141_129_15 | -
METOX1s: Methionine oxidation (spontaneous) | Hydrogen peroxide + L-Methionine → H2O + L-Methionine Sulfoxide | cytosol | - | none (spontaneous) | -
METSOXR1: L-methionine-S-oxide reductase | L-Methionine Sulfoxide + Reduced thioredoxin → H2O + L-Methionine + Oxidized thioredoxin | cytosol | 1.8.4.13, 1.8.4.14 | k141_120_42 or k141_129_120 or (k141_120_42 and k141_129_120) or (k141_120_42 and k141_137_46) or (k141_129_120 and k141_70_20) or (k141_137_46 and k141_70_20) | -
METOX2s: Methionine oxidation 2 (spontaneous) | Hydrogen peroxide + L-Methionine → H2O + L-methionine-R-sulfoxide | cytosol | - | none (spontaneous) | -
METSOXR2: L-methionine-R-sulfoxide reductase | L-methionine-R-sulfoxide + Reduced thioredoxin → H2O + L-Methionine + Oxidized thioredoxin | cytosol | 1.8.4.14 | k141_120_42 or k141_129_120 or (k141_120_42 and k141_129_120) or (k141_120_42 and k141_137_46) or (k141_129_120 and k141_70_20) or (k141_137_46 and k141_70_20) | -
MS_1 | L-Homocysteine + 5 Methyltetrahydropteroyltri L glutamate C25H36N8O12 ⇌ Tetrahydropteroyltri L glutamate C24H34N8O12 + L-Methionine | cytosol | - | k141_96_346 | -
AHSERL2: O acetylhomoserine  thiol  lyase | O Acetyl L homoserine + Hydrogen sulfide → Acetate + H+ + L-Homocysteine | cytosol | 2.5.1.49 | k141_121_4 or k141_129_15 | -
HCYSMT: Homocysteine S-methyltransferase | S-Adenosyl-L-methionine + L-Homocysteine → S-Adenosyl-L-homocysteine + H+ + L-Methionine | cytosol | 2.1.1.10 | k141_137_88 or k141_72_113 | -
METS: Methionine synthase | 5-Methyltetrahydrofolate + L-Homocysteine → H+ + L-Methionine + 5,6,7,8-Tetrahydrofolate | cytosol | 2.1.1.13 | k141_137_88 | -
SHSL2: O succinylhomoserine lyase  H2S | Hydrogen sulfide + O-Succinyl-L-homoserine ⇌ L-Homocysteine + Succinate + H+ | cytosol | 2.5.1.-, 2.5.1.48 | k141_121_4 or k141_129_15 | -
SHSL2r: O-succinylhomoserine lyase (H2S) | Hydrogen sulfide + O-Succinyl-L-homoserine ⇌ H+ + L-Homocysteine + Succinate | cytosol | 2.5.1.-, 2.5.1.48 | k141_121_4 or k141_129_15 | -
CYSTL: Cystathionine b-lyase | L-Cystathionine + H2O → L-Homocysteine + Ammonium + Pyruvate | cytosol | 4.4.1.8 | k141_129_15 or k141_40_46 or k141_43_28 or k141_62_15 | -
SHSL1: O-succinylhomoserine lyase (L-cysteine) | L-Cysteine + O-Succinyl-L-homoserine → L-Cystathionine + H+ + Succinate | cytosol | 2.5.1.48 | k141_121_4 or k141_129_15 or k141_43_28 | -
HSERTA: Homoserine O trans acetylase | Acetyl-CoA + L-Homoserine → O Acetyl L homoserine + CoA | cytosol | 2.3.1.31 | k141_129_15 or k141_78_4 | -
HSST: Homoserine O-succinyltransferase | L-Homoserine + Succinyl-CoA → CoA + O-Succinyl-L-homoserine | cytosol | 2.3.1.46 | k141_78_4 | -
SHSL4r: O succinylhomoserine lyase  elimination   reversible | H2O + O-Succinyl-L-homoserine → 2-Oxobutanoate + H+ + Ammonium + Succinate | cytosol | 2.5.1.48, 4.2.99.9 | k141_121_4 | -